Pathway: Benzoate degradation - Acidovorax carolinensis NA3
KEGG pathway acin00362
Organism: Acidovorax carolinensis NA3 (Prokaryotes > Bacteria > Betaproteobacteria > Acidovorax)
Derived from the reference map by orthology, which does not show that the pathway is active here.
Class: Metabolism > Xenobiotics biodegradation and metabolism

Catechol meta-cleavage, catechol => acetyl-CoA / 4-methylcatechol => propanoyl-CoA (module M00569, complete in this genome):
Step 1: Catechol => 2-Hydroxymuconate semialdehyde. Catechol + Oxygen <=> 2-Hydroxymuconate semialdehyde (R00816, EC 1.13.11.2). Catalysed by catechol 2,3-dioxygenase: CBP34_01080.
Step 2: 2-Hydroxymuconate semialdehyde => 2-Hydroxymuconate. 2-Hydroxymuconate semialdehyde + NAD+ + H2O <=> 2-Hydroxymuconate + NADH + H+ (R02762, EC 1.2.1.85). Catalysed by aminomuconate-semialdehyde/2-hydroxymuconate-6-semialdehyde dehydrogenase: CBP34_01100.
Step 3: 2-Hydroxymuconate <=> gamma-Oxalocrotonate (R03966, EC 5.3.2.6). Catalysed by 4-oxalocrotonate tautomerase: CBP34_01135, CBP34_18100.
Step 4: gamma-Oxalocrotonate => 2-Hydroxy-2,4-pentadienoate. gamma-Oxalocrotonate <=> 2-Hydroxy-2,4-pentadienoate + CO2 (R02602, EC 4.1.1.77). Catalysed by 2-oxo-3-hexenedioate decarboxylase: CBP34_01125.
- Alternative to steps 2-4: 2-Hydroxymuconate semialdehyde => 2-Hydroxy-2,4-pentadienoate. 2-Hydroxy-2,4-pentadienoate + Formate <=> 2-Hydroxymuconate semialdehyde + H2O (R02604, EC 3.7.1.9). Catalysed by 2-hydroxymuconate-semialdehyde hydrolase: CBP34_01105, CBP34_05305.
Step 5: 2-Hydroxy-2,4-pentadienoate => 4-Hydroxy-2-oxopentanoate. 2-Hydroxy-2,4-pentadienoate + H2O <=> 4-Hydroxy-2-oxopentanoate (R02601, EC 4.2.1.80). Catalysed by 2-keto-4-pentenoate hydratase: CBP34_08430, CBP34_09990, CBP34_05265; 2-oxopent-4-enoate/cis-2-oxohex-4-enoate hydratase: CBP34_01110.
Step 6: 4-Hydroxy-2-oxopentanoate => Pyruvate + Acetaldehyde. Acetaldehyde + Pyruvate <=> 4-Hydroxy-2-oxopentanoate (R00750, EC 4.1.3.39). Catalysed by 4-hydroxy 2-oxovalerate aldolase: CBP34_05255, CBP34_10005; 4-hydroxy-2-oxovalerate/4-hydroxy-2-oxohexanoate aldolase: CBP34_01120.
Step 7: Acetaldehyde <=> Acetyl-CoA. Acetaldehyde + CoA + NAD+ <=> Acetyl-CoA + NADH + H+ (R00228, EC 1.2.1.10). Catalysed by acetaldehyde dehydrogenase: CBP34_05260, CBP34_10000; acetaldehyde/propanal dehydrogenase: CBP34_01115.
Step 8: New starting compound: 4-Methylcatechol => 2-Hydroxy-5-methyl-cis,cis-muconic semialdehyde. 4-Methylcatechol + Oxygen <=> 2-Hydroxy-5-methyl-cis,cis-muconic semialdehyde (R05295, EC 1.13.11.2). Catalysed by catechol 2,3-dioxygenase: CBP34_01080.
Step 9: 2-Hydroxy-5-methyl-cis,cis-muconic semialdehyde => 2-Hydroxy-5-methyl-cis,cis-muconate. 2-Hydroxy-5-methyl-cis,cis-muconic semialdehyde + NAD+ + H2O <=> 2-Hydroxy-5-methyl-cis,cis-muconate + NADH + H+ (R05353, EC 1.2.1.85). Catalysed by aminomuconate-semialdehyde/2-hydroxymuconate-6-semialdehyde dehydrogenase: CBP34_01100.
Step 10: 2-Hydroxy-5-methyl-cis,cis-muconate <=> 2-Oxo-5-methyl-cis-muconate (R05389, EC 5.3.2.6). Catalysed by 4-oxalocrotonate tautomerase: CBP34_01135, CBP34_18100.
Step 11: 2-Oxo-5-methyl-cis-muconate => 2-Hydroxy-cis-hex-2,4-dienoate. 2-Oxo-5-methyl-cis-muconate <=> 2-Hydroxy-cis-hex-2,4-dienoate + CO2 (R05374, EC 4.1.1.77). Catalysed by 2-oxo-3-hexenedioate decarboxylase: CBP34_01125.
- Alternative to steps 9-11: 2-Hydroxy-5-methyl-cis,cis-muconic semialdehyde => 2-Hydroxy-cis-hex-2,4-dienoate. 2-Hydroxy-5-methyl-cis,cis-muconic semialdehyde + H2O <=> Formate + 2-Hydroxy-cis-hex-2,4-dienoate (R05865, EC 3.7.1.9). Catalysed by 2-hydroxymuconate-semialdehyde hydrolase: CBP34_01105, CBP34_05305.
Step 12: 2-Hydroxy-cis-hex-2,4-dienoate => 4-Hydroxy-2-oxohexanoic acid. 2-Hydroxy-cis-hex-2,4-dienoate + H2O <=> 4-Hydroxy-2-oxohexanoic acid (R05864, EC 4.2.1.132). Catalysed by 2-oxopent-4-enoate/cis-2-oxohex-4-enoate hydratase: CBP34_01110.
Step 13: 4-Hydroxy-2-oxohexanoic acid => Pyruvate + Propanal. Propanal + Pyruvate <=> 4-Hydroxy-2-oxohexanoic acid (R05298, EC 4.1.3.43). Catalysed by 4-hydroxy-2-oxovalerate/4-hydroxy-2-oxohexanoate aldolase: CBP34_01120.
Step 14: Propanal => Propanoyl-CoA. Propanal + NAD+ + CoA <=> Propanoyl-CoA + NADH + H+ (R09097, EC 1.2.1.87). Catalysed by acetaldehyde/propanal dehydrogenase: CBP34_01115.

Catechol ortho-cleavage, catechol => 3-oxoadipate (module M00568, complete in this genome):
Step 1: Catechol => cis,cis-Muconate. Catechol + Oxygen <=> cis,cis-Muconate (R00817, EC 1.13.11.1). Catalysed by catechol 1,2-dioxygenase: CBP34_07680.
Step 2: cis,cis-Muconate <=> (S)-5-Oxo-2,5-dihydrofuran-2-acetate (R06989, EC 5.5.1.1). Catalysed by muconate cycloisomerase: CBP34_17020, CBP34_07695.
Step 3: (S)-5-Oxo-2,5-dihydrofuran-2-acetate <=> 2-Oxo-2,3-dihydrofuran-5-acetate (R06990, EC 5.3.3.4). Catalysed by muconolactone D-isomerase: CBP34_07690.
Step 4: 2-Oxo-2,3-dihydrofuran-5-acetate => 3-Oxoadipate. 2-Oxo-2,3-dihydrofuran-5-acetate + H2O <=> 3-Oxoadipate (R02991, EC 3.1.1.24). Catalysed by 3-oxoadipate enol-lactonase: CBP34_03835.

Benzene degradation, benzene => catechol (module M00548, complete in this genome):
Step 1: Benzene => Phenol. Benzene + Oxygen + NADH + H+ <=> Phenol + NAD+ + H2O (R10042, EC 1.14.13.244). Catalysed by phenol/toluene 2-monooxygenase (NADH) P3/A3: CBP34_01060; phenol/toluene 2-monooxygenase (NADH) P1/A1: CBP34_01050; phenol/toluene 2-monooxygenase (NADH) P2/A2: CBP34_01055; phenol/toluene 2-monooxygenase (NADH) P4/A4: CBP34_01065; phenol/toluene 2-monooxygenase (NADH) P5/A5: CBP34_01070; phenol/toluene 2-monooxygenase (NADH) P0/A0: CBP34_01045.
Step 2: Phenol => Catechol. Phenol + Oxygen + NADH + H+ <=> Catechol + NAD+ + H2O (R10043, EC 1.14.13.244). Catalysed by phenol/toluene 2-monooxygenase (NADH) P3/A3: CBP34_01060; phenol/toluene 2-monooxygenase (NADH) P1/A1: CBP34_01050; phenol/toluene 2-monooxygenase (NADH) P2/A2: CBP34_01055; phenol/toluene 2-monooxygenase (NADH) P4/A4: CBP34_01065; phenol/toluene 2-monooxygenase (NADH) P5/A5: CBP34_01070; phenol/toluene 2-monooxygenase (NADH) P0/A0: CBP34_01045.

Benzoate degradation, cyclohexanecarboxylic acid =>pimeloyl-CoA (module M00540, partly present):
Step 1: Cyclohexane-1-carboxylate => Cyclohexane-1-carbonyl-CoA. Cyclohexane-1-carboxylate + CoA + ATP <=> Cyclohexane-1-carbonyl-CoA + AMP + Diphosphate (R05620, EC 6.2.1.-). Catalysed by cyclohexanecarboxylate-CoA ligase: CBP34_00790.
Step 2: Cyclohexane-1-carbonyl-CoA => Cyclohex-1-ene-1-carbonyl-CoA. Cyclohexane-1-carbonyl-CoA + Acceptor <=> Cyclohex-1-ene-1-carbonyl-CoA + Reduced acceptor (R05619, EC 1.3.-.-). Catalysed by cyclohexanecarboxyl-CoA dehydrogenase: CBP34_00795.
Step 3: Cyclohex-1-ene-1-carbonyl-CoA => 2-Hydroxycyclohexane-1-carbonyl-CoA. Reaction R05600. No gene is listed for this step.
Step 4: 2-Hydroxycyclohexane-1-carbonyl-CoA => 2-Oxocyclohexane-1-carbonyl-CoA. 2-Hydroxycyclohexane-1-carbonyl-CoA + NAD+ <=> 2-Oxocyclohexane-1-carbonyl-CoA + NADH + H+ (R05582, EC 1.1.1.-). Catalysed by 2-hydroxycyclohexanecarboxyl-CoA dehydrogenase: CBP34_00805.
Step 5: 2-Oxocyclohexane-1-carbonyl-CoA => Pimeloyl-CoA. 2-Oxocyclohexane-1-carbonyl-CoA + H2O <=> Pimeloyl-CoA (R05592, EC 3.1.2.-). Catalysed by 2-ketocyclohexanecarboxyl-CoA hydrolase: CBP34_00800.

Further reactions:
- 3-Oxoadipate => 3-Oxoadipyl-CoA. Succinyl-CoA + 3-Oxoadipate <=> Succinate + 3-Oxoadipyl-CoA (R02990, EC 2.8.3.6). Catalysed by 3-oxoadipate CoA-transferase, alpha subunit: CBP34_03820; 3-oxoadipate CoA-transferase, beta subunit: CBP34_03825.
- 3-Oxoadipyl-CoA => Succinyl-CoA + Acetyl-CoA. Succinyl-CoA + Acetyl-CoA <=> CoA + 3-Oxoadipyl-CoA (R00829, EC 2.3.1.16, 2.3.1.174). Catalysed by acetyl-CoA acyltransferase: CBP34_02705, CBP34_00695; 3-oxoadipyl-CoA thiolase: CBP34_03830.
- 2-Carboxy-2,5-dihydro-5-oxofuran-2-acetate <=> 2-Oxo-2,3-dihydrofuran-5-acetate. 2-Carboxy-2,5-dihydro-5-oxofuran-2-acetate <=> 2-Oxo-2,3-dihydrofuran-5-acetate + CO2 (R03470, EC 4.1.1.44). Catalysed by 4-carboxymuconolactone decarboxylase: CBP34_10365.
- 3,4-Dihydroxybenzoate => 4-Carboxy-2-hydroxymuconate semialdehyde. 3,4-Dihydroxybenzoate + Oxygen <=> 4-Carboxy-2-hydroxymuconate semialdehyde (R01632, EC 1.13.11.8). Catalysed by protocatechuate 4,5-dioxygenase, alpha chain: CBP34_05080; protocatechuate 4,5-dioxygenase, beta chain: CBP34_05085.
- Parapyruvate => Pyruvate. Parapyruvate <=> 2 Pyruvate (R00008, EC 4.1.3.17). Catalysed by 4-hydroxy-4-methyl-2-oxoglutarate aldolase: CBP34_05065.
- 3-Hydroxypimeloyl-CoA => 3-Oxopimeloyl-CoA. 3-Hydroxypimeloyl-CoA + NAD+ <=> 3-Oxopimeloyl-CoA + NADH + H+ (R05305, EC 1.1.1.35). Catalysed by 3-hydroxyacyl-CoA dehydrogenase: CBP34_02695, CBP34_08340.
- 3-Oxopimeloyl-CoA => Glutaryl-CoA. 3-Oxopimeloyl-CoA + CoA <=> Glutaryl-CoA + Acetyl-CoA (R05586, EC 2.3.1.16). Catalysed by acetyl-CoA acyltransferase: CBP34_02705, CBP34_00695.
- Glutaryl-CoA => Crotonoyl-CoA. Glutaryl-CoA + Electron-transferring flavoprotein <=> Crotonoyl-CoA + Reduced electron-transferring flavoprotein + CO2 (R02488, EC 1.3.8.6). Catalysed by glutaryl-CoA dehydrogenase: CBP34_04935.
- Crotonoyl-CoA => (S)-3-Hydroxybutanoyl-CoA. (S)-3-Hydroxybutanoyl-CoA <=> Crotonoyl-CoA + H2O (R03026, EC 4.2.1.17). Catalysed by enoyl-CoA hydratase: CBP34_03565.
- (S)-3-Hydroxybutanoyl-CoA => Acetoacetyl-CoA. (S)-3-Hydroxybutanoyl-CoA + NADP+ <=> Acetoacetyl-CoA + NADPH + H+ (R01976, EC 1.1.1.157). Catalysed by 3-hydroxybutyryl-CoA dehydrogenase: CBP34_08530, CBP34_02120.
- Acetoacetyl-CoA => Acetyl-CoA. 2 Acetyl-CoA <=> CoA + Acetoacetyl-CoA (R00238, EC 2.3.1.16, 2.3.1.9). Catalysed by acetyl-CoA C-acetyltransferase: CBP34_00120, CBP34_08345, CBP34_10480, CBP34_00590, CBP34_16630; acetyl-CoA acyltransferase: CBP34_02705, CBP34_00695.
- 2-Hydroxy-2-hydropyrone-4,6-dicarboxylate => 2-Pyrone-4,6-dicarboxylate. 2-Hydroxy-2-hydropyrone-4,6-dicarboxylate + NAD+ <=> 2-Pyrone-4,6-dicarboxylate + NADH + H+ (R04278, EC 1.1.1.312). Catalysed by 2-hydroxy-4-carboxymuconate semialdehyde hemiacetal dehydrogenase: CBP34_05090.
- 2-Pyrone-4,6-dicarboxylate => (1E)-4-Oxobut-1-ene-1,2,4-tricarboxylate. 2-Pyrone-4,6-dicarboxylate + H2O <=> (1E)-4-Oxobut-1-ene-1,2,4-tricarboxylate (R04277, EC 3.1.1.57). Catalysed by 2-pyrone-4,6-dicarboxylate lactonase: CBP34_05075.
- (1E)-4-Oxobut-1-ene-1,2,4-tricarboxylate => 4-Carboxy-4-hydroxy-2-oxoadipate. 4-Carboxy-4-hydroxy-2-oxoadipate <=> (1E)-4-Oxobut-1-ene-1,2,4-tricarboxylate + H2O (R04478, EC 4.2.1.83). Catalysed by 4-oxalmesaconate hydratase: CBP34_05060.
- 4-Carboxy-4-hydroxy-2-oxoadipate <=> Oxaloacetate + Pyruvate (R00350, EC 4.1.3.17). Catalysed by 4-hydroxy-4-methyl-2-oxoglutarate aldolase: CBP34_05065.
- (1E)-4-Oxobut-1-ene-1,2,4-tricarboxylate <=> (1E,3E)-4-Hydroxybuta-1,3-diene-1,2,4-tricarboxylate (R07839, EC 5.3.2.8). Catalysed by 4-oxalomesaconate tautomerase: CBP34_05055.
- 2-Hydroxy-2-hydropyrone-4,6-dicarboxylate => 2-Pyrone-4,6-dicarboxylate. 2-Hydroxy-2-hydropyrone-4,6-dicarboxylate + NADP+ <=> 2-Pyrone-4,6-dicarboxylate + NADPH + H+ (R04279, EC 1.1.1.312). Catalysed by 2-hydroxy-4-carboxymuconate semialdehyde hemiacetal dehydrogenase: CBP34_05090.
- 3-Sulfocatechol => 2-Hydroxymuconate. 3-Sulfocatechol + Oxygen + H2O <=> 2-Hydroxymuconate + Sulfite (R07795, EC 1.13.11.2). Catalysed by catechol 2,3-dioxygenase: CBP34_01080.

Modules complete in this genome:
- Benzene degradation, benzene => catechol (M00548)
- Catechol ortho-cleavage, catechol => 3-oxoadipate (M00568)
- Catechol meta-cleavage, catechol => acetyl-CoA / 4-methylcatechol => propanoyl-CoA (M00569)
